Carbohydrates and related molecules in an organism or community that the file does not name
Subsystem of P3_F8 (Mvgnu/glyclact), a genome-scale metabolic model of an organism or community that the file does not name. It holds 5 reactions and 4 genes.
The model file names no subsystems; reactions are grouped by the subsystem or pathway that their identifiers have in BiGG, VMH, KEGG or MetaCyc, so a group may be only a fragment of its pathway.

reaction | equation | compartment | EC | gene rule | PMID
Aldehyde dehydrogenase  pentanal  NAD | H2O + NAD+ + Pentanal -> 2 H+ + NADH + Pentanoate | cytosol | 1.2.1.19, 1.2.1.24, 1.2.1.3 | - | -
Beta glucosidase  cellobiose | Cellobiose + H2O -> 2 D-Glucose | extracellular space | 3.2.1.21, 3.2.1.74 | PALJNNCD_02482 | -
FORAMD | Formamide + H2O -> Formate + Ammonium | cytosol | 3.5.1.49 | PALJNNCD_01526 | -
Methyl cis aconitase | 2-Methylcitrate <-> Methylisocitrate | cytosol | - | - | -
Salicin 6 phosphate glucohydrolase | H2O + Salicin 6-phosphate -> 2 Hydroxymethyl phenol + D-Glucose 6-phosphate | cytosol | 3.2.1.86 | PALJNNCD_01368 or PALJNNCD_02415 | -

Genes: PALJNNCD_02482, PALJNNCD_01526, PALJNNCD_01368, PALJNNCD_02415